AGORA2 Bacillus megaterium QM B1551: Vitamin B2 metabolism
Organism: Bacillus megaterium QM B1551
10 reactions and 14 genes.

reaction | equation | compartment | EC | gene rule | PMID
3,4-Dihydroxy-2-butanone-4-phosphate synthase | D-ribulose 5-phosphate(2-) → 3,4-dihydroxy-2-butanone 4-phosphate + Formate + H+ | cytosol | 4.1.99.12 | BMQ_RS06350 and (BMQ_RS09595 or BMQ_RS06350) | -
riboflavin synthase | 4-(1-D-Ribitylamino)-5-aminouracil + 3,4-dihydroxy-2-butanone 4-phosphate → 6,7-Dimethyl-8-(1-D-ribityl)lumazine + 2 H2O + phosphate | cytosol | 2.5.1.9 | BMQ_RS06355 | -
Ferroxidase | 4 Fe2+ + 4 H+ + O2 → 4 Fe3+ + 2 H2O | cytosol | 1.16.3.1 | BMQ_RS14530 or BMQ_RS23535 | -
GTP cyclohydrolase II | GTP + 3 H2O → 2,5-Diamino-6-hydroxy-4-(5-phosphoribosylamino)-pyrimidine + Formate + 2 H+ + Diphosphate | cytosol | 3.5.4.25 | BMQ_RS06350 or BMQ_RS09595 | -
diaminohydroxyphosphoribosylaminopyrimidine deaminase | 2,5-Diamino-6-hydroxy-4-(5-phosphoribosylamino)-pyrimidine + H2O + H+ → 5-Amino-6-(5-phosphoribosylamino)uracil + Ammonium | cytosol | 3.5.4.26 | BMQ_RS09600 and BMQ_RS09600 | -
5-amino-6-(5-phosphoribosylamino)uracil reductase | 5-Amino-6-(5-phosphoribosylamino)uracil + H+ + NADPH → 5-Amino-6-(5-phosphoribitylamino)uracil + NADP+ | cytosol | 1.1.1.193 | BMQ_RS09600 | -
GTP diphosphokinase | ATP + GTP → AMP + Guanosine 3-diphosphate 5-triphosphate + H+ | cytosol | 2.7.6.5 | BMQ_RS22340 or (BMQ_RS03600 or BMQ_RS11830) | -
Riboflavin Kinase | ATP + Riboflavin → ADP + FMN + H+ | cytosol | 2.7.1.26 | (BMQ_RS17365 or BMQ_RS19970 or BMQ_RS10110) and (BMQ_RS17365 or BMQ_RS10110 or BMQ_RS19970) | -
FMN Adenylyltransferase | ATP + FMN + H+ → FAD + Diphosphate | cytosol | 2.7.7.2 | (BMQ_RS17365 or BMQ_RS19970 or BMQ_RS10110) and (BMQ_RS10110 or BMQ_RS19970 or BMQ_RS17365) | -
FMN reductase | FMN + H+ + NADH → Reduced FMN + NAD+ | cytosol | 1.5.1.29 | BMQ_RS17360 or BMQ_RS22755 | -

Genes: BMQ_RS09600, BMQ_RS06350, BMQ_RS09595, BMQ_RS14530, BMQ_RS23535, BMQ_RS17365, BMQ_RS19970, BMQ_RS10110, BMQ_RS17360, BMQ_RS22755, BMQ_RS22340, BMQ_RS03600, BMQ_RS11830, BMQ_RS06355